Recon3D_consistent (saracardoso/Metabolic_Models): Transport, extracellular (part 9 of 16)
Organism: Homo sapiens
2601 reactions and 264 genes.
The model file names no subsystems; reactions are grouped by the subsystem or pathway that their identifiers have in BiGG, VMH, KEGG or MetaCyc, so a group may be only a fragment of its pathway.

1198. 5-Methyltetrahydrofolate transport via receptor binding and protolysis (5MTHFt)
   5-Methyltetrahydrofolate [extracellular space] ⇌ 5-Methyltetrahydrofolate [cytosol]
   Genes: FOLR1 or FOLR1 or FOLR1 or FOLR1 or FOLR3 or FOLR1 or FOLR1
   MetaNetX MNXR95088

1199. 5-Methyltetrahydrofolate Transport via Anion Exchange (5MTHFt2_1)
   5-Methyltetrahydrofolate [extracellular space] + H2O [cytosol] ⇌ 5-Methyltetrahydrofolate [cytosol] + H2O [extracellular space]
   Genes: SLC19A1 or SLC19A1

1200. Hydroxyprogesterone Transport, Antiport (APRGSTRNt1e)
   20alpha-Hydroxyprogesterone [extracellular space] + Hydroxide ion [cytosol] ⇌ 20alpha-Hydroxyprogesterone [cytosol] + Hydroxide ion [extracellular space]
   Genes: SLC19A1

1201. Hydroxyprogesterone transport (APRGSTRNte)
   20alpha-Hydroxyprogesterone [extracellular space] ⇌ 20alpha-Hydroxyprogesterone [cytosol]
   MetaNetX MNXR95899

1202. Chloride transport via iodide countertransport (CLI2tex)
   Chloride [extracellular space] + 2 I c [cytosol] → Chloride [cytosol] + 2 I c [extracellular space]
   Genes: SLC26A4
   MetaNetX MNXR138177

1203. Na+ / iodide cotransport (NAIt)
   I c [extracellular space] + 2 Sodium [extracellular space] ⇌ I c [cytosol] + 2 Sodium [cytosol]
   Genes: SLC5A5
   MetaNetX MNXR124830

1204. Iodide uniport (It)
   I c [extracellular space] ⇌ I c [cytosol]
   Genes: SLC5A8
   MetaNetX MNXR124437

1205. HMR 6989 (HMR_6989)
   I c [extracellular space] + Sodium [extracellular space] → I c [cytosol] + Sodium [cytosol]
   Genes: SLC5A5

1206. Chloride Transport via Hydroxide Antiport (2:1) (CLOHtex2_1)
   2 Chloride [extracellular space] + H2O [cytosol] → 2 Chloride [cytosol] + H2O [extracellular space]
   Genes: SLC26A6 or SLC26A6 or SLC26A6

1207. Transport of beta alanine into the intestinal cells by beta transport system (BALABETAtc)
   Beta-Alanine [extracellular space] + Chloride [extracellular space] + 2 Sodium [extracellular space] → Beta-Alanine [cytosol] + Chloride [cytosol] + 2 Sodium [cytosol]
   Genes: SLC6A6
   MetaNetX MNXR96210

1208. B-Alanine Secretion via Secretory Vesicle (ATP Driven) (BALAVECSEC_1)
   Beta-Alanine [cytosol] + ATP [cytosol] + H2O [cytosol] → ADP [cytosol] + Beta-Alanine [extracellular space] + H+ [cytosol] + Phosphate [cytosol]
   Genes: SLC32A1

1209. Amino acid transporter ATB0+ Facilitated diffusion (r0899)
   Beta-Alanine [cytosol] ⇌ Beta-Alanine [extracellular space]
   MetaNetX MNXR95682

1210. HMR 9602 (HMR_9602)
   Beta-Alanine [extracellular space] + 2 Chloride [extracellular space] + 3 Sodium [extracellular space] → Beta-Alanine [cytosol] + 2 Chloride [cytosol] + 3 Sodium [cytosol]
   Genes: SLC6A12

1211. Transport of taurine into the intestinal cells by beta transport system (TAUBETAtc)
   Chloride [extracellular space] + 2 Sodium [extracellular space] + Taurine [extracellular space] → Chloride [cytosol] + 2 Sodium [cytosol] + Taurine [cytosol]
   Genes: SLC6A6
   MetaNetX MNXR104729

1212. TAURt4 LPAREN 2 RPAREN r (TAURt4_2_r)
   2 Sodium [extracellular space] + Taurine [extracellular space] ⇌ 2 Sodium [cytosol] + Taurine [cytosol]
   Genes: SLC6A6
   MetaNetX MNXR104734

1213. Taurine transport (TAURt)
   Taurine [cytosol] → Taurine [extracellular space]
   MetaNetX MNXR104733

1214. Transport of taurine into the intestinal cells by PAT1 (TAUPAT1c)
   H+ [extracellular space] + Taurine [extracellular space] → H+ [cytosol] + Taurine [cytosol]
   Genes: SLC36A1
   MetaNetX MNXR104731

1215. HMR 9603 (HMR_9603)
   2 Chloride [extracellular space] + Glycine betaine [extracellular space] + 3 Sodium [extracellular space] → 2 Chloride [cytosol] + Glycine betaine [cytosol] + 3 Sodium [cytosol]
   Genes: SLC6A12

1216. HMR 9613 (HMR_9613)
   4-Aminobutanoate [extracellular space] + Chloride [extracellular space] + 2 Sodium [extracellular space] → 4-Aminobutanoate [cytosol] + Chloride [cytosol] + 2 Sodium [cytosol]
   Genes: SLC6A13 or SLC6A11 or SLC6A1

1217. HMR 9620 (HMR_9620)
   Choline [extracellular space] + Chloride [extracellular space] + Sodium [extracellular space] → Choline [cytosol] + Chloride [cytosol] + Sodium [cytosol]
   Genes: SLC5A7

1218. Choline, sodium cotransport (CHOLt4)
   Choline [extracellular space] + Sodium [extracellular space] ⇌ Choline [cytosol] + Sodium [cytosol]
   Genes: SLC5A7
   MetaNetX MNXR96707

1219. Choline uniport (CHOLtu)
   Choline [extracellular space] ⇌ Choline [cytosol]
   Genes: SLC22A2 or SLC22A5 or SLC22A2
   Rhea 32753, 32754; MetaNetX MNXR96693

1220. Alanine Transport by B0At3 (ALAB0AT3tc)
   L-Alanine [extracellular space] + Chloride [extracellular space] + Sodium [extracellular space] → L-Alanine [cytosol] + Chloride [cytosol] + Sodium [cytosol]
   Genes: SLC6A18 and CLTRN

1221. Putrescine excretion  cytosol to extracellular (PTRCtex2)
   Putrescine [cytosol] ⇌ Putrescine [extracellular space]
   MetaNetX MNXR103339

1222. Taurocholic acid 3-sulfate ABC bile acid transporter (TCA3Sabc)
   ATP [cytosol] + H2O [cytosol] + Taurocholic acid 3-sulfate [cytosol] → ADP [cytosol] + H+ [cytosol] + Phosphate [cytosol] + Taurocholic acid 3-sulfate [extracellular space]
   Genes: ABCC3 or ABCC3 or ABCC3 or ABCC4 or ABCC2 or ABCG2

1223. Lithocholic acid 3-sulfate ABC bile acid transporter (LCA3Sabc)
   ATP [cytosol] + H2O [cytosol] + Lithocholic acid 3-sulfate [cytosol] → ADP [cytosol] + H+ [cytosol] + Lithocholic acid 3-sulfate [extracellular space] + Phosphate [cytosol]
   Genes: ABCC3 or ABCC3 or ABCC3 or ABCC4 or ABCC2 or ABCG2

1224. Isochenodeoxycholic acid ABC bile acid transporter (ICDCHOLabc)
   ATP [cytosol] + H2O [cytosol] + Isochenodeoxycholic acid; 3beta,7alpha-Dihydroxy-5beta-cholanic acid [cytosol] → ADP [cytosol] + H+ [cytosol] + Isochenodeoxycholic acid; 3beta,7alpha-Dihydroxy-5beta-cholanic acid [extracellular space] + Phosphate [cytosol]
   Genes: ABCC3 or ABCB11 or ABCC3 or ABCC3 or ABCC2 or ABCC4

1225. Isochenodeoxycholic acid transport via sodium cotransport (ICDCHOLt2)
   Isochenodeoxycholic acid; 3beta,7alpha-Dihydroxy-5beta-cholanic acid [extracellular space] + 2 Sodium [extracellular space] → Isochenodeoxycholic acid; 3beta,7alpha-Dihydroxy-5beta-cholanic acid [cytosol] + 2 Sodium [cytosol]
   Genes: SLC10A1 or SLC10A2

1226. Ursocholic acid ABC bile acid transporter (UCHOLabc)
   ATP [cytosol] + H2O [cytosol] + Ursocholic acid; 3alpha,7beta,12alpha-Trihydroxy-5beta-cholan-24-oic acid; 3alpha,7beta,12alpha-Trihydroxy-5beta-cholanic acid; 7beta-Hydroxyisocholic acid; 7-Epicholic acid [cytosol] → ADP [cytosol] + H+ [cytosol] + Phosphate [cytosol] + Ursocholic acid; 3alpha,7beta,12alpha-Trihydroxy-5beta-cholan-24-oic acid; 3alpha,7beta,12alpha-Trihydroxy-5beta-cholanic acid; 7beta-Hydroxyisocholic acid; 7-Epicholic acid [extracellular space]
   Genes: ABCC3 or ABCB11 or ABCC3 or ABCC3 or ABCC2 or ABCC4

1227. Ursocholic acid transport via sodium cotransport (UCHOLt2)
   2 Sodium [extracellular space] + Ursocholic acid; 3alpha,7beta,12alpha-Trihydroxy-5beta-cholan-24-oic acid; 3alpha,7beta,12alpha-Trihydroxy-5beta-cholanic acid; 7beta-Hydroxyisocholic acid; 7-Epicholic acid [extracellular space] → 2 Sodium [cytosol] + Ursocholic acid; 3alpha,7beta,12alpha-Trihydroxy-5beta-cholan-24-oic acid; 3alpha,7beta,12alpha-Trihydroxy-5beta-cholanic acid; 7beta-Hydroxyisocholic acid; 7-Epicholic acid [cytosol]
   Genes: SLC10A1 or SLC10A2

1228. Tauroursodeoxycholic acid 3-sulfate ABC bile acid transporter (TUDCA3Sabc)
   ATP [cytosol] + H2O [cytosol] + Tauroursodeoxycholic acid 3-sulfate [cytosol] → ADP [cytosol] + H+ [cytosol] + Phosphate [cytosol] + Tauroursodeoxycholic acid 3-sulfate [extracellular space]
   Genes: ABCC3 or ABCC3 or ABCC3 or ABCC4 or ABCC2 or ABCG2

1229. Taurohyocholic acid ABC bile acid transporter (THYOCHOLabc)
   ATP [cytosol] + H2O [cytosol] + Taurohyocholic acid; N-(3alpha,6alpha,7alpha-Trihydroxy-5beta-cholan-24-oyl)taurine [cytosol] → ADP [cytosol] + H+ [cytosol] + Phosphate [cytosol] + Taurohyocholic acid; N-(3alpha,6alpha,7alpha-Trihydroxy-5beta-cholan-24-oyl)taurine [extracellular space]
   Genes: ABCC3 or ABCB11 or ABCC3 or ABCC3 or ABCC2

1230. Taurohyocholic acid transport via sodium cotransport (THYOCHOLt2)
   2 Sodium [extracellular space] + Taurohyocholic acid; N-(3alpha,6alpha,7alpha-Trihydroxy-5beta-cholan-24-oyl)taurine [extracellular space] → 2 Sodium [cytosol] + Taurohyocholic acid; N-(3alpha,6alpha,7alpha-Trihydroxy-5beta-cholan-24-oyl)taurine [cytosol]
   Genes: SLC10A1 or SLC10A2

1231. Taurodeoxycholic acid 3-sulfate ABC bile acid transporter (TDCA3Sabc)
   ATP [cytosol] + H2O [cytosol] + Taurodeoxycholic acid 3-sulfate [cytosol] → ADP [cytosol] + H+ [cytosol] + Phosphate [cytosol] + Taurodeoxycholic acid 3-sulfate [extracellular space]
   Genes: ABCC3 or ABCC3 or ABCC3 or ABCC4 or ABCC2 or ABCG2

1232. Ursodeoxycholic acid 3-sulfate ABC bile acid transporter (UDCA3Sabc)
   ATP [cytosol] + H2O [cytosol] + Ursodeoxycholic acid 3-sulfate [cytosol] → ADP [cytosol] + H+ [cytosol] + Phosphate [cytosol] + Ursodeoxycholic acid 3-sulfate [extracellular space]
   Genes: ABCC3 or ABCC3 or ABCC3 or ABCC4 or ABCC2 or ABCG2

1233. Taurochenodeoxycholic acid 3-sulfate ABC bile acid transporter (TCDCA3Sabc)
   ATP [cytosol] + H2O [cytosol] + Taurochenodeoxycholic acid 3-sulfate [cytosol] → ADP [cytosol] + H+ [cytosol] + Phosphate [cytosol] + Taurochenodeoxycholic acid 3-sulfate [extracellular space]
   Genes: ABCC3 or ABCC3 or ABCC3 or ABCC4 or ABCC2 or ABCG2

1234. Resistance-Nodulation-Cell Division (RND) TCDB:2.A.60.1.14 (r2156)
   S-glutathionyl-ethacrynic-acid [cytosol] + Glycocholate [extracellular space] + Bicarbonate [cytosol] → S-glutathionyl-ethacrynic-acid [extracellular space] + Glycocholate [cytosol] + Bicarbonate [extracellular space]
   Genes: SLCO1A2
   MetaNetX MNXR106053

1235. Resistance-Nodulation-Cell Division (RND) TCDB:2.A.60.1.14 (r2162)
   S-glutathionyl-ethacrynic-acid [cytosol] + Bicarbonate [cytosol] + Taurocholic acid [extracellular space] → S-glutathionyl-ethacrynic-acid [extracellular space] + Bicarbonate [extracellular space] + Taurocholic acid [cytosol]
   Genes: SLCO1A2
   MetaNetX MNXR106059

1236. ABC bile acid transporter (TCHOLAt3)
   ATP [cytosol] + H2O [cytosol] + Taurocholic acid [cytosol] → ADP [cytosol] + H+ [cytosol] + Phosphate [cytosol] + Taurocholic acid [extracellular space]
   Genes: ABCC3 or ABCB11 or ABCC3 or ABCC3 or ABCC11
   Rhea 50055, 50053; MetaNetX MNXR104744

1237. Bile Acid Transport by ABCa8 (TCHOLABCtc)
   ATP [cytosol] + H2O [cytosol] + Taurocholic acid [extracellular space] → ADP [cytosol] + H+ [cytosol] + Phosphate [cytosol] + Taurocholic acid [cytosol]
   Genes: ABCA8

1238. Bile acid intracellular transport (TCHOLAte)
   Taurocholic acid [extracellular space] ⇌ Taurocholic acid [cytosol]
   MetaNetX MNXR104745

1239. Taurocholate transport via sodium cotransport (TCHOLAt2)
   2 Sodium [extracellular space] + Taurocholic acid [extracellular space] → 2 Sodium [cytosol] + Taurocholic acid [cytosol]
   Genes: SLC10A1 or SLC10A2
   MetaNetX MNXR104743

1240. Na (+)Bile Acid Symporter Active Transport (r1015)
   Sodium [extracellular space] + Taurocholic acid [extracellular space] → Sodium [cytosol] + Taurocholic acid [cytosol]
   Genes: SLC10A1

1241. Resistance-Nodulation-Cell Division (RND) TCDB:2.A.60.1.14 (r2160)
   Glutathionyl-leuc4 [cytosol] + Bicarbonate [cytosol] + Taurocholic acid [extracellular space] → Glutathionyl-leuc4 [extracellular space] + Bicarbonate [extracellular space] + Taurocholic acid [cytosol]
   Genes: SLCO1A2
   MetaNetX MNXR106057

1242. Resistance-Nodulation-Cell Division (RND) TCDB:2.A.60.1.14 (r2161)
   S-glutathionyl-2-4-dinitrobenzene [cytosol] + Bicarbonate [cytosol] + Taurocholic acid [extracellular space] → S-glutathionyl-2-4-dinitrobenzene [extracellular space] + Bicarbonate [extracellular space] + Taurocholic acid [cytosol]
   Genes: SLCO1A2
   MetaNetX MNXR106058

1243. Resistance-Nodulation-Cell Division (RND) TCDB:2.A.60.1.14 (r2168)
   Lithocholate [extracellular space] + S-glutathionyl-ethacrynic-acid [cytosol] + Bicarbonate [cytosol] → Lithocholate [cytosol] + S-glutathionyl-ethacrynic-acid [extracellular space] + Bicarbonate [extracellular space]
   Genes: SLCO1A2
   MetaNetX MNXR106065

1244. Resistance-Nodulation-Cell Division (RND) TCDB:2.A.60.1.14 (r2171)
   Taurolithocholate [extracellular space] + S-glutathionyl-ethacrynic-acid [cytosol] + Bicarbonate [cytosol] → Taurolithocholate [cytosol] + S-glutathionyl-ethacrynic-acid [extracellular space] + Bicarbonate [extracellular space]
   Genes: SLCO1A2
   MetaNetX MNXR106068

1245. Resistance-Nodulation-Cell Division (RND) TCDB:2.A.60.1.14 (r2174)
   Glycolithocholate [extracellular space] + S-glutathionyl-ethacrynic-acid [cytosol] + Bicarbonate [cytosol] → Glycolithocholate [cytosol] + S-glutathionyl-ethacrynic-acid [extracellular space] + Bicarbonate [extracellular space]
   Genes: SLCO1A2
   MetaNetX MNXR106071

1246. Resistance-Nodulation-Cell Division (RND) TCDB:2.A.60.1.14 (r2180)
   Tauroursodeoxycholate [extracellular space] + S-glutathionyl-ethacrynic-acid [cytosol] + Bicarbonate [cytosol] → Tauroursodeoxycholate [cytosol] + S-glutathionyl-ethacrynic-acid [extracellular space] + Bicarbonate [extracellular space]
   Genes: SLCO1A2
   MetaNetX MNXR106077

1247. Resistance-Nodulation-Cell Division (RND) TCDB:2.A.60.1.14 (r2183)
   Glycoursodeoxycholate [extracellular space] + S-glutathionyl-ethacrynic-acid [cytosol] + Bicarbonate [cytosol] → Glycoursodeoxycholate [cytosol] + S-glutathionyl-ethacrynic-acid [extracellular space] + Bicarbonate [extracellular space]
   Genes: SLCO1A2
   MetaNetX MNXR106080

1248. Resistance-Nodulation-Cell Division (RND) TCDB:2.A.60.1.14 (r2186)
   Sulfoglycolithocholate(2-) [extracellular space] + S-glutathionyl-ethacrynic-acid [cytosol] + Bicarbonate [cytosol] → Sulfoglycolithocholate(2-) [cytosol] + S-glutathionyl-ethacrynic-acid [extracellular space] + Bicarbonate [extracellular space]
   Genes: SLCO1A2
   MetaNetX MNXR106083

1249. Resistance-Nodulation-Cell Division (RND) TCDB:2.A.60.1.14 (r2208)
   S-glutathionyl-ethacrynic-acid [cytosol] + Bicarbonate [cytosol] + L-Thyroxine [extracellular space] → S-glutathionyl-ethacrynic-acid [extracellular space] + Bicarbonate [extracellular space] + L-Thyroxine [cytosol]
   Genes: SLCO1A2
   MetaNetX MNXR106105

1250. Resistance-Nodulation-Cell Division (RND) TCDB:2.A.60.1.14 (r2214)
   Reverse-triiodthyronine [extracellular space] + S-glutathionyl-ethacrynic-acid [cytosol] + Bicarbonate [cytosol] → Reverse-triiodthyronine [cytosol] + S-glutathionyl-ethacrynic-acid [extracellular space] + Bicarbonate [extracellular space]
   Genes: SLCO1A2
   MetaNetX MNXR106111

1251. Resistance-Nodulation-Cell Division (RND) TCDB:2.A.60.1.5 (r2220)
   S-glutathionyl-ethacrynic-acid [cytosol] + Arachidonic acid [extracellular space] + Bicarbonate [cytosol] → S-glutathionyl-ethacrynic-acid [extracellular space] + Arachidonic acid [cytosol] + Bicarbonate [extracellular space]
   Genes: SLCO1B1
   MetaNetX MNXR106117

1252. Resistance-Nodulation-Cell Division (RND) TCDB:2.A.60.1.5 (r2223)
   S-glutathionyl-ethacrynic-acid [cytosol] + Bicarbonate [cytosol] + Leukotriene C4 ER [extracellular space] → S-glutathionyl-ethacrynic-acid [extracellular space] + Bicarbonate [extracellular space] + Leukotriene C4 ER [cytosol]
   Genes: SLCO1B1
   MetaNetX MNXR106120

1253. Resistance-Nodulation-Cell Division (RND) TCDB:2.A.60.1.5 (r2232)
   S-glutathionyl-ethacrynic-acid [cytosol] + Bilirubin beta-diglucuronide [extracellular space] + Bicarbonate [cytosol] → S-glutathionyl-ethacrynic-acid [extracellular space] + Bilirubin beta-diglucuronide [cytosol] + Bicarbonate [extracellular space]
   Genes: SLCO1B1
   MetaNetX MNXR106129

1254. Resistance-Nodulation-Cell Division (RND) TCDB:2.A.60.1.5 (r2235)
   S-glutathionyl-ethacrynic-acid [cytosol] + Bicarbonate [cytosol] + Leukotriene D4 ER [extracellular space] → S-glutathionyl-ethacrynic-acid [extracellular space] + Bicarbonate [extracellular space] + Leukotriene D4 ER [cytosol]
   Genes: SLCO1B1
   MetaNetX MNXR106132

1255. Resistance-Nodulation-Cell Division (RND) TCDB:2.A.60.1.5 (r2241)
   Thromboxane-b2 [extracellular space] + S-glutathionyl-ethacrynic-acid [cytosol] + Bicarbonate [cytosol] → Thromboxane-b2 [cytosol] + S-glutathionyl-ethacrynic-acid [extracellular space] + Bicarbonate [extracellular space]
   Genes: SLCO1B1
   MetaNetX MNXR106138

1256. Resistance-Nodulation-Cell Division (RND) TCDB:2.A.60.1.5 (r2253)
   S-glutathionyl-ethacrynic-acid [cytosol] + Bicarbonate [cytosol] + Leukotriene F4 cytosol [extracellular space] → S-glutathionyl-ethacrynic-acid [extracellular space] + Bicarbonate [extracellular space] + Leukotriene F4 cytosol [cytosol]
   Genes: SLCO1B1
   MetaNetX MNXR106150

1257. Resistance-Nodulation-Cell Division (RND) TCDB:2.A.60.1.5 (r2259)
   S-glutathionyl-ethacrynic-acid [cytosol] + Prostaglandin A1(1-) [extracellular space] + Bicarbonate [cytosol] → S-glutathionyl-ethacrynic-acid [extracellular space] + Prostaglandin A1(1-) [cytosol] + Bicarbonate [extracellular space]
   Genes: SLCO1B1
   MetaNetX MNXR106156

1258. Resistance-Nodulation-Cell Division (RND) TCDB:2.A.60.1.5 (r2271)
   S-glutathionyl-ethacrynic-acid [cytosol] + Prostaglandin C1(1-) [extracellular space] + Bicarbonate [cytosol] → S-glutathionyl-ethacrynic-acid [extracellular space] + Prostaglandin C1(1-) [cytosol] + Bicarbonate [extracellular space]
   Genes: SLCO1B1
   MetaNetX MNXR106168

1259. Resistance-Nodulation-Cell Division (RND) TCDB:2.A.60.1.5 (r2274)
   S-glutathionyl-ethacrynic-acid [cytosol] + Prostaglandin-c2 [extracellular space] + Bicarbonate [cytosol] → S-glutathionyl-ethacrynic-acid [extracellular space] + Prostaglandin-c2 [cytosol] + Bicarbonate [extracellular space]
   Genes: SLCO1B1
   MetaNetX MNXR106171

1260. Resistance-Nodulation-Cell Division (RND) TCDB:2.A.60.1.5 (r2280)
   S-glutathionyl-ethacrynic-acid [cytosol] + Bicarbonate [cytosol] + Prostaglandin D2 [extracellular space] → S-glutathionyl-ethacrynic-acid [extracellular space] + Bicarbonate [extracellular space] + Prostaglandin D2 [cytosol]
   Genes: SLCO1B1
   MetaNetX MNXR106177

1261. Resistance-Nodulation-Cell Division (RND) TCDB:2.A.60.1.5 (r2292)
   S-glutathionyl-ethacrynic-acid [cytosol] + Prostaglandin-f1alpha [extracellular space] + Bicarbonate [cytosol] → S-glutathionyl-ethacrynic-acid [extracellular space] + Prostaglandin-f1alpha [cytosol] + Bicarbonate [extracellular space]
   Genes: SLCO1B1
   MetaNetX MNXR106189

1262. Resistance-Nodulation-Cell Division (RND) TCDB:2.A.60.1.5 (r2295)
   S-glutathionyl-ethacrynic-acid [cytosol] + Bicarbonate [cytosol] + Prostaglandin F2alpha [extracellular space] → S-glutathionyl-ethacrynic-acid [extracellular space] + Bicarbonate [extracellular space] + Prostaglandin F2alpha [cytosol]
   Genes: SLCO1B1
   MetaNetX MNXR106192

1263. Resistance-Nodulation-Cell Division (RND) TCDB:2.A.60.1.5 (r2298)
   S-glutathionyl-ethacrynic-acid [cytosol] + Prostaglandin-f2beta [extracellular space] + Bicarbonate [cytosol] → S-glutathionyl-ethacrynic-acid [extracellular space] + Prostaglandin-f2beta [cytosol] + Bicarbonate [extracellular space]
   Genes: SLCO1B1
   MetaNetX MNXR106195

1264. Resistance-Nodulation-Cell Division (RND) TCDB:2.A.60.1.5 (r2304)
   S-glutathionyl-ethacrynic-acid [cytosol] + Bicarbonate [cytosol] + Prostaglandin H2 [extracellular space] → S-glutathionyl-ethacrynic-acid [extracellular space] + Bicarbonate [extracellular space] + Prostaglandin H2 [cytosol]
   Genes: SLCO1B1
   MetaNetX MNXR106201

1265. Glycoside-Pentoside-Hexuronide (Gph):Cation Symporter Tcdb:2.A.28.1.1 (r1163)
   Glycocholate [extracellular space] + Sodium [extracellular space] → Glycocholate [cytosol] + Sodium [cytosol]
   Genes: SLC10A1

1266. Resistance-Nodulation-Cell Division (RND) TCDB:2.A.60.1.14 (r2154)
   Glutathionyl-leuc4 [cytosol] + Glycocholate [extracellular space] + Bicarbonate [cytosol] → Glutathionyl-leuc4 [extracellular space] + Glycocholate [cytosol] + Bicarbonate [extracellular space]
   Genes: SLCO1A2
   MetaNetX MNXR106051

1267. Resistance-Nodulation-Cell Division (RND) TCDB:2.A.60.1.14 (r2155)
   S-glutathionyl-2-4-dinitrobenzene [cytosol] + Glycocholate [extracellular space] + Bicarbonate [cytosol] → S-glutathionyl-2-4-dinitrobenzene [extracellular space] + Glycocholate [cytosol] + Bicarbonate [extracellular space]
   Genes: SLCO1A2
   MetaNetX MNXR106052

1268. Resistance-Nodulation-Cell Division (RND) TCDB:2.A.60.1.14 (r2157)
   Chenodeoxycholate [extracellular space] + Glutathionyl-leuc4 [cytosol] + Bicarbonate [cytosol] → Chenodeoxycholate [cytosol] + Glutathionyl-leuc4 [extracellular space] + Bicarbonate [extracellular space]
   Genes: SLCO1A2
   MetaNetX MNXR106054

1269. ATP-binding Cassette (ABC) TCDB:3.A.1.208.2 (r0993)
   Chenodeoxycholate [cytosol] + ATP [cytosol] + H2O [cytosol] → Chenodeoxycholate [extracellular space] + ADP [cytosol] + H+ [cytosol] + Phosphate [cytosol]
   Genes: ABCC2
   MetaNetX MNXR105414

1270. Glycoside-Pentoside-Hexuronide (GPH):Cation Symporter TCDB:2.A.28.1.1 (r1495)
   Chenodeoxycholate [extracellular space] + 2 Sodium [extracellular space] → Chenodeoxycholate [cytosol] + 2 Sodium [cytosol]
   Genes: SLC10A1
   MetaNetX MNXR105478

1271. Resistance-Nodulation-Cell Division (RND) TCDB:2.A.60.1.14 (r2158)
   Chenodeoxycholate [extracellular space] + S-glutathionyl-2-4-dinitrobenzene [cytosol] + Bicarbonate [cytosol] → Chenodeoxycholate [cytosol] + S-glutathionyl-2-4-dinitrobenzene [extracellular space] + Bicarbonate [extracellular space]
   Genes: SLCO1A2
   MetaNetX MNXR106055

1272. Resistance-Nodulation-Cell Division (RND) TCDB:2.A.60.1.14 (r2169)
   Taurolithocholate [extracellular space] + Glutathionyl-leuc4 [cytosol] + Bicarbonate [cytosol] → Taurolithocholate [cytosol] + Glutathionyl-leuc4 [extracellular space] + Bicarbonate [extracellular space]
   Genes: SLCO1A2
   MetaNetX MNXR106066

1273. Resistance-Nodulation-Cell Division (RND) TCDB:2.A.60.1.14 (r2181)
   Glycoursodeoxycholate [extracellular space] + Glutathionyl-leuc4 [cytosol] + Bicarbonate [cytosol] → Glycoursodeoxycholate [cytosol] + Glutathionyl-leuc4 [extracellular space] + Bicarbonate [extracellular space]
   Genes: SLCO1A2
   MetaNetX MNXR106078

1274. Resistance-Nodulation-Cell Division (RND) TCDB:2.A.60.1.14 (r2184)
   Sulfoglycolithocholate(2-) [extracellular space] + Glutathionyl-leuc4 [cytosol] + Bicarbonate [cytosol] → Sulfoglycolithocholate(2-) [cytosol] + Glutathionyl-leuc4 [extracellular space] + Bicarbonate [extracellular space]
   Genes: SLCO1A2
   MetaNetX MNXR106081

1275. Resistance-Nodulation-Cell Division (RND) TCDB:2.A.60.1.14 (r2187)
   2-[(4R)-4-[(1S,2S,5R,7R,10R,11S,14R,15R)-2,15-dimethyl-5-(sulfonatooxy)tetracyclo[8.7.0.0^{2,7}.0^{11,15}]heptadecan-14-yl]pentanamido]ethane-1-sulfonate [extracellular space] + Glutathionyl-leuc4 [cytosol] + Bicarbonate [cytosol] → 2-[(4R)-4-[(1S,2S,5R,7R,10R,11S,14R,15R)-2,15-dimethyl-5-(sulfonatooxy)tetracyclo[8.7.0.0^{2,7}.0^{11,15}]heptadecan-14-yl]pentanamido]ethane-1-sulfonate [cytosol] + Glutathionyl-leuc4 [extracellular space] + Bicarbonate [extracellular space]
   Genes: SLCO1A2
   MetaNetX MNXR106084

1276. Resistance-Nodulation-Cell Division (RND) TCDB:2.A.60.1.14 (r2190)
   Glutathionyl-leuc4 [cytosol] + Sulfochenodeoxycholate [extracellular space] + Bicarbonate [cytosol] → Glutathionyl-leuc4 [extracellular space] + Sulfochenodeoxycholate [cytosol] + Bicarbonate [extracellular space]
   Genes: SLCO1A2
   MetaNetX MNXR106087

1277. Resistance-Nodulation-Cell Division (RND) TCDB:2.A.60.1.14 (r2203)
   Glutathionyl-leuc4 [cytosol] + Bilirubin cytosol [extracellular space] + Bicarbonate [cytosol] → Glutathionyl-leuc4 [extracellular space] + Bilirubin cytosol [cytosol] + Bicarbonate [extracellular space]
   Genes: SLCO1A2
   MetaNetX MNXR106100

1278. Resistance-Nodulation-Cell Division (RND) TCDB:2.A.60.1.14 (r2209)
   Glutathionyl-leuc4 [cytosol] + Bicarbonate [cytosol] + Triiodothyronine [extracellular space] → Glutathionyl-leuc4 [extracellular space] + Bicarbonate [extracellular space] + Triiodothyronine [cytosol]
   Genes: SLCO1A2
   MetaNetX MNXR106106

1279. Resistance-Nodulation-Cell Division (RND) TCDB:2.A.60.1.5 (r2221)
   Glutathionyl-leuc4 [cytosol] + Bicarbonate [cytosol] + Leukotriene C4 ER [extracellular space] → Glutathionyl-leuc4 [extracellular space] + Bicarbonate [extracellular space] + Leukotriene C4 ER [cytosol]
   Genes: SLCO1B1
   MetaNetX MNXR106118

1280. Resistance-Nodulation-Cell Division (RND) TCDB:2.A.60.1.5 (r2224)
   Glutathionyl-leuc4 [cytosol] + Estrone 3-sulfate [extracellular space] + Bicarbonate [cytosol] → Glutathionyl-leuc4 [extracellular space] + Estrone 3-sulfate [cytosol] + Bicarbonate [extracellular space]
   Genes: SLCO1B1
   MetaNetX MNXR106121

1281. Resistance-Nodulation-Cell Division (RND) TCDB:2.A.60.1.5 (r2251)
   Glutathionyl-leuc4 [cytosol] + Bicarbonate [cytosol] + Leukotriene F4 cytosol [extracellular space] → Glutathionyl-leuc4 [extracellular space] + Bicarbonate [extracellular space] + Leukotriene F4 cytosol [cytosol]
   Genes: SLCO1B1
   MetaNetX MNXR106148

1282. Resistance-Nodulation-Cell Division (RND) TCDB:2.A.60.1.5 (r2254)
   Glutathionyl-leuc4 [cytosol] + Bilirubin monoglucuronide [extracellular space] + Bicarbonate [cytosol] → Glutathionyl-leuc4 [extracellular space] + Bilirubin monoglucuronide [cytosol] + Bicarbonate [extracellular space]
   Genes: SLCO1B1
   MetaNetX MNXR106151

1283. Resistance-Nodulation-Cell Division (RND) TCDB:2.A.60.1.5 (r2263)
   Glutathionyl-leuc4 [cytosol] + Prostaglandin-b1 [extracellular space] + Bicarbonate [cytosol] → Glutathionyl-leuc4 [extracellular space] + Prostaglandin-b1 [cytosol] + Bicarbonate [extracellular space]
   Genes: SLCO1B1
   MetaNetX MNXR106160

1284. Resistance-Nodulation-Cell Division (RND) TCDB:2.A.60.1.5 (r2269)
   Glutathionyl-leuc4 [cytosol] + Prostaglandin C1(1-) [extracellular space] + Bicarbonate [cytosol] → Glutathionyl-leuc4 [extracellular space] + Prostaglandin C1(1-) [cytosol] + Bicarbonate [extracellular space]
   Genes: SLCO1B1
   MetaNetX MNXR106166

1285. Resistance-Nodulation-Cell Division (RND) TCDB:2.A.60.1.5 (r2272)
   Glutathionyl-leuc4 [cytosol] + Prostaglandin-c2 [extracellular space] + Bicarbonate [cytosol] → Glutathionyl-leuc4 [extracellular space] + Prostaglandin-c2 [cytosol] + Bicarbonate [extracellular space]
   Genes: SLCO1B1
   MetaNetX MNXR106169

1286. Resistance-Nodulation-Cell Division (RND) TCDB:2.A.60.1.5 (r2281)
   Glutathionyl-leuc4 [cytosol] + Prostaglandin-d3 [extracellular space] + Bicarbonate [cytosol] → Glutathionyl-leuc4 [extracellular space] + Prostaglandin-d3 [cytosol] + Bicarbonate [extracellular space]
   Genes: SLCO1B1
   MetaNetX MNXR106178

1287. Resistance-Nodulation-Cell Division (RND) TCDB:2.A.60.1.5 (r2290)
   Glutathionyl-leuc4 [cytosol] + Prostaglandin-f1alpha [extracellular space] + Bicarbonate [cytosol] → Glutathionyl-leuc4 [extracellular space] + Prostaglandin-f1alpha [cytosol] + Bicarbonate [extracellular space]
   Genes: SLCO1B1
   MetaNetX MNXR106187

1288. Resistance-Nodulation-Cell Division (RND) TCDB:2.A.60.1.5 (r2296)
   Glutathionyl-leuc4 [cytosol] + Prostaglandin-f2beta [extracellular space] + Bicarbonate [cytosol] → Glutathionyl-leuc4 [extracellular space] + Prostaglandin-f2beta [cytosol] + Bicarbonate [extracellular space]
   Genes: SLCO1B1
   MetaNetX MNXR106193

1289. Resistance-Nodulation-Cell Division (RND) TCDB:2.A.60.1.5 (r2302)
   Glutathionyl-leuc4 [cytosol] + Bicarbonate [cytosol] + Prostaglandin H2 [extracellular space] → Glutathionyl-leuc4 [extracellular space] + Bicarbonate [extracellular space] + Prostaglandin H2 [cytosol]
   Genes: SLCO1B1
   MetaNetX MNXR106199

1290. Resistance-Nodulation-Cell Division (RND) TCDB:2.A.60.1.5 (r2305)
   Glutathionyl-leuc4 [cytosol] + Bicarbonate [cytosol] + Prostaglandin I2 [extracellular space] → Glutathionyl-leuc4 [extracellular space] + Bicarbonate [extracellular space] + Prostaglandin I2 [cytosol]
   Genes: SLCO1B1
   MetaNetX MNXR106202

1291. ATP-Binding Cassette (ABC) Tcdb:3.A.1.208.15 (r1532_1)
   S-glutathionyl-2-4-dinitrobenzene [cytosol] + ATP [cytosol] + H2O [cytosol] → S-glutathionyl-2-4-dinitrobenzene [extracellular space] + ADP [cytosol] + H+ [cytosol] + Phosphate [cytosol]
   Genes: ABCC5

1292. Resistance-Nodulation-Cell Division (RND) TCDB:2.A.60.1.14 (r2170)
   Taurolithocholate [extracellular space] + S-glutathionyl-2-4-dinitrobenzene [cytosol] + Bicarbonate [cytosol] → Taurolithocholate [cytosol] + S-glutathionyl-2-4-dinitrobenzene [extracellular space] + Bicarbonate [extracellular space]
   Genes: SLCO1A2
   MetaNetX MNXR106067

1293. Resistance-Nodulation-Cell Division (RND) TCDB:2.A.60.1.14 (r2182)
   Glycoursodeoxycholate [extracellular space] + S-glutathionyl-2-4-dinitrobenzene [cytosol] + Bicarbonate [cytosol] → Glycoursodeoxycholate [cytosol] + S-glutathionyl-2-4-dinitrobenzene [extracellular space] + Bicarbonate [extracellular space]
   Genes: SLCO1A2
   MetaNetX MNXR106079

1294. Resistance-Nodulation-Cell Division (RND) TCDB:2.A.60.1.14 (r2185)
   Sulfoglycolithocholate(2-) [extracellular space] + S-glutathionyl-2-4-dinitrobenzene [cytosol] + Bicarbonate [cytosol] → Sulfoglycolithocholate(2-) [cytosol] + S-glutathionyl-2-4-dinitrobenzene [extracellular space] + Bicarbonate [extracellular space]
   Genes: SLCO1A2
   MetaNetX MNXR106082

1295. Resistance-Nodulation-Cell Division (RND) TCDB:2.A.60.1.14 (r2188)
   2-[(4R)-4-[(1S,2S,5R,7R,10R,11S,14R,15R)-2,15-dimethyl-5-(sulfonatooxy)tetracyclo[8.7.0.0^{2,7}.0^{11,15}]heptadecan-14-yl]pentanamido]ethane-1-sulfonate [extracellular space] + S-glutathionyl-2-4-dinitrobenzene [cytosol] + Bicarbonate [cytosol] → 2-[(4R)-4-[(1S,2S,5R,7R,10R,11S,14R,15R)-2,15-dimethyl-5-(sulfonatooxy)tetracyclo[8.7.0.0^{2,7}.0^{11,15}]heptadecan-14-yl]pentanamido]ethane-1-sulfonate [cytosol] + S-glutathionyl-2-4-dinitrobenzene [extracellular space] + Bicarbonate [extracellular space]
   Genes: SLCO1A2
   MetaNetX MNXR106085

1296. Resistance-Nodulation-Cell Division (RND) TCDB:2.A.60.1.14 (r2207)
   S-glutathionyl-2-4-dinitrobenzene [cytosol] + Bicarbonate [cytosol] + L-Thyroxine [extracellular space] → S-glutathionyl-2-4-dinitrobenzene [extracellular space] + Bicarbonate [extracellular space] + L-Thyroxine [cytosol]
   Genes: SLCO1A2
   MetaNetX MNXR106104

1297. Resistance-Nodulation-Cell Division (RND) TCDB:2.A.60.1.5 (r2222)
   S-glutathionyl-2-4-dinitrobenzene [cytosol] + Bicarbonate [cytosol] + Leukotriene C4 ER [extracellular space] → S-glutathionyl-2-4-dinitrobenzene [extracellular space] + Bicarbonate [extracellular space] + Leukotriene C4 ER [cytosol]
   Genes: SLCO1B1
   MetaNetX MNXR106119

1298. Resistance-Nodulation-Cell Division (RND) TCDB:2.A.60.1.5 (r2225)
   S-glutathionyl-2-4-dinitrobenzene [cytosol] + Estrone 3-sulfate [extracellular space] + Bicarbonate [cytosol] → S-glutathionyl-2-4-dinitrobenzene [extracellular space] + Estrone 3-sulfate [cytosol] + Bicarbonate [extracellular space]
   Genes: SLCO1B1
   MetaNetX MNXR106122

1299. Resistance-Nodulation-Cell Division (RND) TCDB:2.A.60.1.5 (r2234)
   S-glutathionyl-2-4-dinitrobenzene [cytosol] + Bicarbonate [cytosol] + Leukotriene D4 ER [extracellular space] → S-glutathionyl-2-4-dinitrobenzene [extracellular space] + Bicarbonate [extracellular space] + Leukotriene D4 ER [cytosol]
   Genes: SLCO1B1
   MetaNetX MNXR106131

1300. Resistance-Nodulation-Cell Division (RND) TCDB:2.A.60.1.5 (r2240)
   Thromboxane-b2 [extracellular space] + S-glutathionyl-2-4-dinitrobenzene [cytosol] + Bicarbonate [cytosol] → Thromboxane-b2 [cytosol] + S-glutathionyl-2-4-dinitrobenzene [extracellular space] + Bicarbonate [extracellular space]
   Genes: SLCO1B1
   MetaNetX MNXR106137

1301. Resistance-Nodulation-Cell Division (RND) TCDB:2.A.60.1.5 (r2243)
   S-glutathionyl-2-4-dinitrobenzene [cytosol] + Bicarbonate [cytosol] + Leukotriene A4 cytosol [extracellular space] → S-glutathionyl-2-4-dinitrobenzene [extracellular space] + Bicarbonate [extracellular space] + Leukotriene A4 cytosol [cytosol]
   Genes: SLCO1B1
   MetaNetX MNXR106140

1302. Resistance-Nodulation-Cell Division (RND) TCDB:2.A.60.1.5 (r2252)
   S-glutathionyl-2-4-dinitrobenzene [cytosol] + Bicarbonate [cytosol] + Leukotriene F4 cytosol [extracellular space] → S-glutathionyl-2-4-dinitrobenzene [extracellular space] + Bicarbonate [extracellular space] + Leukotriene F4 cytosol [cytosol]
   Genes: SLCO1B1
   MetaNetX MNXR106149

1303. Resistance-Nodulation-Cell Division (RND) TCDB:2.A.60.1.5 (r2267)
   S-glutathionyl-2-4-dinitrobenzene [cytosol] + Prostaglandin-b2 [extracellular space] + Bicarbonate [cytosol] → S-glutathionyl-2-4-dinitrobenzene [extracellular space] + Prostaglandin-b2 [cytosol] + Bicarbonate [extracellular space]
   Genes: SLCO1B1
   MetaNetX MNXR106164

1304. Resistance-Nodulation-Cell Division (RND) TCDB:2.A.60.1.5 (r2270)
   S-glutathionyl-2-4-dinitrobenzene [cytosol] + Prostaglandin C1(1-) [extracellular space] + Bicarbonate [cytosol] → S-glutathionyl-2-4-dinitrobenzene [extracellular space] + Prostaglandin C1(1-) [cytosol] + Bicarbonate [extracellular space]
   Genes: SLCO1B1
   MetaNetX MNXR106167

1305. Resistance-Nodulation-Cell Division (RND) TCDB:2.A.60.1.5 (r2279)
   S-glutathionyl-2-4-dinitrobenzene [cytosol] + Bicarbonate [cytosol] + Prostaglandin D2 [extracellular space] → S-glutathionyl-2-4-dinitrobenzene [extracellular space] + Bicarbonate [extracellular space] + Prostaglandin D2 [cytosol]
   Genes: SLCO1B1
   MetaNetX MNXR106176

1306. Resistance-Nodulation-Cell Division (RND) TCDB:2.A.60.1.5 (r2291)
   S-glutathionyl-2-4-dinitrobenzene [cytosol] + Prostaglandin-f1alpha [extracellular space] + Bicarbonate [cytosol] → S-glutathionyl-2-4-dinitrobenzene [extracellular space] + Prostaglandin-f1alpha [cytosol] + Bicarbonate [extracellular space]
   Genes: SLCO1B1
   MetaNetX MNXR106188

1307. Resistance-Nodulation-Cell Division (RND) TCDB:2.A.60.1.5 (r2303)
   S-glutathionyl-2-4-dinitrobenzene [cytosol] + Bicarbonate [cytosol] + Prostaglandin H2 [extracellular space] → S-glutathionyl-2-4-dinitrobenzene [extracellular space] + Bicarbonate [extracellular space] + Prostaglandin H2 [cytosol]
   Genes: SLCO1B1
   MetaNetX MNXR106200

1308. Resistance-Nodulation-Cell Division (RND) TCDB:2.A.60.1.5 (r2306)
   S-glutathionyl-2-4-dinitrobenzene [cytosol] + Bicarbonate [cytosol] + Prostaglandin I2 [extracellular space] → S-glutathionyl-2-4-dinitrobenzene [extracellular space] + Bicarbonate [extracellular space] + Prostaglandin I2 [cytosol]
   Genes: SLCO1B1
   MetaNetX MNXR106203

1309. Ursodeoxycholic acid transport via sodium cotransport (UDCHOLt2)
   Ursodeoxycholate [extracellular space] + 2 Sodium [extracellular space] → Ursodeoxycholate [cytosol] + 2 Sodium [cytosol]
   Genes: SLC10A1 or SLC10A2

1310. Estrone-Sulphate Transport by ABCa8 (ESTRSABCtc)
   ATP [cytosol] + Estrone 3-sulfate [extracellular space] + H2O [cytosol] → ADP [cytosol] + Estrone 3-sulfate [cytosol] + H+ [cytosol] + Phosphate [cytosol]
   Genes: ABCA8

1311. Cholate transport via sodium cotransport (CHOLATEt2)
   Cholate c [extracellular space] + 2 Sodium [extracellular space] → Cholate c [cytosol] + 2 Sodium [cytosol]
   Genes: SLC10A1 or SLC10A2
   MetaNetX MNXR96695

1312. L-glycerate export (GLYC_St)
   (S)-Glycerate [cytosol] → (S)-Glycerate [extracellular space]
   MetaNetX MNXR100342

1313. Gq1balpha hs transport (GQ1BALPHAte)
   GQ1balpha (homo sapiens) [cytosol] ⇌ GQ1balpha (homo sapiens) [extracellular space]
   MetaNetX MNXR100424

1314. Gt1a hs transport (GT1Ate)
   GT1a (homo sapiens) [cytosol] ⇌ GT1a (homo sapiens) [extracellular space]
   MetaNetX MNXR100439

1315. Hydrogen peroxide transport via diffusion (H2O2t)
   Hydrogen peroxide [extracellular space] ⇌ Hydrogen peroxide [cytosol]
   MetaNetX MNXR98640

1316. Xenobiotic transport (HCOUMARINte)
   Umbelliferone; 7-Hydroxy-2H-1-Benzopyran-2-one [extracellular space] ⇌ Umbelliferone; 7-Hydroxy-2H-1-Benzopyran-2-one [cytosol]
   MetaNetX MNXR100576

1317. Hydroxylated estrogen derivative transport (HESTRATRIOLte)
   4,17 dihydroxy estradiol [cytosol] ⇌ 4,17 dihydroxy estradiol [extracellular space]
   MetaNetX MNXR100610

1318. Hydroxyphenylacetate transport via diffusion (HPACtr)
   4-Hydroxyphenylacetate [cytosol] ⇌ 4-Hydroxyphenylacetate [extracellular space]
   MetaNetX MNXR95054

1319. Heparan sulfate transport, golgi to extracellular (HSPGt)
   Heparan sulfate proteoglycan [golgi apparatus] → Heparan sulfate proteoglycan [extracellular space]
   MetaNetX MNXR100739

1320. Xenobiotic transport (HTAXOLte)
   Hydroxylated taxol [extracellular space] ⇌ Hydroxylated taxol [cytosol]
   MetaNetX MNXR100742

1321. Inosine transport (diffusion) (INSt)
   Inosine [extracellular space] ⇌ Inosine [cytosol]
   Genes: SLC29A2 or SLC29A1
   MetaNetX MNXR100849

1322. Inositol transport via sodium symport (INSTt4)
   Myo-Inositol [extracellular space] + Sodium [extracellular space] ⇌ Myo-Inositol [cytosol] + Sodium [cytosol]
   Genes: SLC5A3
   MetaNetX MNXR100840

1323. Inositol transport via sodium symport (INSTt4_2)
   Myo-Inositol [extracellular space] + 2 Sodium [extracellular space] ⇌ Myo-Inositol [cytosol] + 2 Sodium [cytosol]
   Genes: SLC5A11
   MetaNetX MNXR100847

1324. Keratan sulfate II (core4) transport, golgi to extracellular (KSII_CORE4t)
   Keratan sulfate II (core 4-linked) [golgi apparatus] → Keratan sulfate II (core 4-linked) [extracellular space]
   MetaNetX MNXR100944